Lactobacillus plantarum strain L. plantarum A6 (Tjmoutinho/Lactobacillus): Ascorbate and aldarate metabolism
Organism: Lactiplantibacillus plantarum
4 reactions and 3 genes.
The model file names no subsystems; reactions are grouped by the subsystem or pathway that their identifiers have in BiGG, VMH, KEGG or MetaCyc, so a group may be only a fragment of its pathway.

1. galactarate hydro-lyase (5-dehydro-4-deoxy-D-glucarate-forming), EC 4.2.1.42
   D-Mucic acid -> H2O + 5-Dehydro-4-deoxy-D-glucarate  (cytosol)
   Genes: 1590_._625_._peg_._1129

2. D-glucarate hydro-lyase, EC 4.2.1.40
   D-Glucarate -> H2O + 2-Dehydro-3-deoxy-D-glucarate  (cytosol)
   Genes: 1590_._625_._peg_._3483

3. D-Glucarate hydro-lyase, EC 4.2.1.40
   D-Glucarate -> H2O + 5-Dehydro-4-deoxy-D-glucarate  (cytosol)
   Genes: 1590_._625_._peg_._3483

4. rxn07493, EC 2.7.7.-, 2.7.7.69
   Phosphate + H+ + GDP-L-galactose <-> GDP + L-Galactose 1-phosphate  (cytosol)
   Genes: 1590_._625_._peg_._1712